# Biosynthesis of amino acids - Modestobacter sp. L9-4
KEGG pathway mom01230
Organism: Modestobacter sp. L9-4 (Prokaryotes > Bacteria > Actinomycetota > Modestobacter)
Projected from a reference pathway through KEGG orthologs, so not all of it need apply to this organism.
Only part of this genome's gene assignments is listed here.
Class: Pathway map

This map presents a modular architecture of the biosynthesis pathways of twenty amino acids, which may be viewed as consisting of the core part and its extensions. The core part is the KEGG module for conversion of three-carbon compounds from glyceraldehyde-3P to pyruvate, together with the pathways around serine and glycine. This KEGG module is the most conserved one in the KEGG MODULE database and is found in almost all the completely sequenced genomes. The extensions are the pathways containing the reaction modules RM001, RM033, RM032, and RM002 for biosynthesis of branched-chain amino acids (left) and basic amino acids (bottom), and the pathways for biosynthesis of histidine and aromatic amino acids (top right). It is interesting to note that the so-called essential amino acids that cannot be synthesized in human and other organisms generally appear in these extensions. Furthermore, the bottom extension of basic amino acids appears to be most divergent containing multiple pathways for lysine biosynthesis and multiple gene sets for arginine biosynthesis.

Valine/isoleucine biosynthesis, pyruvate => valine / 2-oxobutanoate => isoleucine (module M00019, complete in this genome):
1) Pyruvate => (S)-2-Acetolactate. (S)-2-Acetolactate + CO2 <=> 2 Pyruvate (R00226, EC 2.2.1.6). Catalysed by acetolactate synthase I/III small subunit: ilvN (KUM42_05350).
2) (S)-2-Acetolactate <=> 3-Hydroxy-3-methyl-2-oxobutanoic acid (R05071, EC 1.1.1.86). Catalysed by ketol-acid reductoisomerase: ilvC (KUM42_05345).
3) 3-Hydroxy-3-methyl-2-oxobutanoic acid => (R)-2,3-Dihydroxy-3-methylbutanoate. (R)-2,3-Dihydroxy-3-methylbutanoate + NADP+ <=> 3-Hydroxy-3-methyl-2-oxobutanoic acid + NADPH + H+ (R04440, EC 1.1.1.86). Catalysed by ketol-acid reductoisomerase: ilvC.
  Alternative to steps 2-3: (S)-2-Acetolactate => (R)-2,3-Dihydroxy-3-methylbutanoate. (R)-2,3-Dihydroxy-3-methylbutanoate + NADP+ <=> (S)-2-Acetolactate + NADPH + H+ (R04439, EC 1.1.1.86). Catalysed by ketol-acid reductoisomerase: ilvC.
4) (R)-2,3-Dihydroxy-3-methylbutanoate => 3-Methyl-2-oxobutanoic acid. (R)-2,3-Dihydroxy-3-methylbutanoate <=> 3-Methyl-2-oxobutanoic acid + H2O (R04441, EC 4.2.1.9). Catalysed by dihydroxy-acid dehydratase: ilvD (KUM42_05370).
5) 3-Methyl-2-oxobutanoic acid <=> L-Valine. Reaction R01214.
6) New starting compound: 2-Oxobutanoate => (S)-2-Aceto-2-hydroxybutanoate. Pyruvate + 2-Oxobutanoate <=> (S)-2-Aceto-2-hydroxybutanoate + CO2 (R08648, EC 2.2.1.6). Catalysed by acetolactate synthase I/III small subunit: ilvN.
7) (S)-2-Aceto-2-hydroxybutanoate <=> (R)-3-Hydroxy-3-methyl-2-oxopentanoate (R05069, EC 1.1.1.86). Catalysed by ketol-acid reductoisomerase: ilvC.
8) (R)-3-Hydroxy-3-methyl-2-oxopentanoate => (R)-2,3-Dihydroxy-3-methylpentanoate. (R)-2,3-Dihydroxy-3-methylpentanoate + NADP+ <=> (R)-3-Hydroxy-3-methyl-2-oxopentanoate + NADPH + H+ (R05068, EC 1.1.1.86). Catalysed by ketol-acid reductoisomerase: ilvC.
9) (R)-2,3-Dihydroxy-3-methylpentanoate => (S)-3-Methyl-2-oxopentanoic acid. (R)-2,3-Dihydroxy-3-methylpentanoate <=> (S)-3-Methyl-2-oxopentanoic acid + H2O (R05070, EC 4.2.1.9). Catalysed by dihydroxy-acid dehydratase: ilvD.
10) (S)-3-Methyl-2-oxopentanoic acid <=> L-Isoleucine. Reaction R02199.

Lysine biosynthesis, succinyl-DAP pathway, aspartate => lysine (module M00016, complete in this genome):
1) L-Aspartate => 4-Phospho-L-aspartate. ATP + L-Aspartate <=> ADP + 4-Phospho-L-aspartate (R00480, EC 2.7.2.4). Catalysed by aspartate kinase: KUM42_12555.
2) 4-Phospho-L-aspartate => L-Aspartate 4-semialdehyde. Reaction R02291.
3) L-Aspartate 4-semialdehyde => (2S,4S)-4-Hydroxy-2,3,4,5-tetrahydrodipicolinate. L-Aspartate 4-semialdehyde + Pyruvate <=> (2S,4S)-4-Hydroxy-2,3,4,5-tetrahydrodipicolinate + H2O (R10147, EC 4.3.3.7). Catalysed by 4-hydroxy-tetrahydrodipicolinate synthase: dapA (KUM42_04725).
4) (2S,4S)-4-Hydroxy-2,3,4,5-tetrahydrodipicolinate => 2,3,4,5-Tetrahydrodipicolinate. 2,3,4,5-Tetrahydrodipicolinate + NAD+ + H2O <=> (2S,4S)-4-Hydroxy-2,3,4,5-tetrahydrodipicolinate + NADH + H+ (R04198, EC 1.17.1.8). Catalysed by 4-hydroxy-tetrahydrodipicolinate reductase: dapB (KUM42_04775). Alternatively: 2,3,4,5-Tetrahydrodipicolinate + NADP+ + H2O <=> (2S,4S)-4-Hydroxy-2,3,4,5-tetrahydrodipicolinate + NADPH + H+ (R04199, EC 1.17.1.8). Catalysed by 4-hydroxy-tetrahydrodipicolinate reductase: dapB.
5) 2,3,4,5-Tetrahydrodipicolinate => N-Succinyl-2-L-amino-6-oxoheptanedioate. Succinyl-CoA + 2,3,4,5-Tetrahydrodipicolinate + H2O <=> CoA + N-Succinyl-2-L-amino-6-oxoheptanedioate (R04365, EC 2.3.1.117). Catalysed by 2,3,4,5-tetrahydropyridine-2,6-dicarboxylate N-succinyltransferase: dapD (KUM42_15055).
6) N-Succinyl-2-L-amino-6-oxoheptanedioate => N-Succinyl-LL-2,6-diaminoheptanedioate. N-Succinyl-LL-2,6-diaminoheptanedioate + 2-Oxoglutarate <=> N-Succinyl-2-L-amino-6-oxoheptanedioate + L-Glutamate (R04475, EC 2.6.1.17). Catalysed by acetylornithine/N-succinyldiaminopimelate aminotransferase: KUM42_19980.
7) N-Succinyl-LL-2,6-diaminoheptanedioate => LL-2,6-Diaminoheptanedioate. Reaction R02734.
8) LL-2,6-Diaminoheptanedioate <=> meso-2,6-Diaminoheptanedioate (R02735, EC 5.1.1.7). Catalysed by diaminopimelate epimerase: dapF (KUM42_04505).
9) meso-2,6-Diaminoheptanedioate => L-Lysine. meso-2,6-Diaminoheptanedioate <=> L-Lysine + CO2 (R00451, EC 4.1.1.20). Catalysed by diaminopimelate decarboxylase: lysA (KUM42_05740).

Histidine biosynthesis, PRPP => histidine (module M00026, complete in this genome):
1) 5-Phospho-alpha-D-ribose 1-diphosphate => 1-(5-Phospho-D-ribosyl)-ATP. 1-(5-Phospho-D-ribosyl)-ATP + Diphosphate <=> ATP + 5-Phospho-alpha-D-ribose 1-diphosphate (R01071, EC 2.4.2.17). Catalysed by ATP phosphoribosyltransferase: KUM42_19425.
2) 1-(5-Phospho-D-ribosyl)-ATP => Phosphoribosyl-AMP. 1-(5-Phospho-D-ribosyl)-ATP + H2O <=> Phosphoribosyl-AMP + Diphosphate (R04035, EC 3.6.1.31). Catalysed by phosphoribosyl-ATP pyrophosphohydrolase: KUM42_19420.
3) Phosphoribosyl-AMP => 5-(5-Phospho-D-ribosylaminoformimino)-1-(5-phosphoribosyl)-imidazole-4-carboxamide. Phosphoribosyl-AMP + H2O <=> 5-(5-Phospho-D-ribosylaminoformimino)-1-(5-phosphoribosyl)-imidazole-4-carboxamide (R04037, EC 3.5.4.19). Catalysed by phosphoribosyl-AMP cyclohydrolase: hisI (KUM42_18825).
4) 5-(5-Phospho-D-ribosylaminoformimino)-1-(5-phosphoribosyl)-imidazole-4-carboxamide <=> N-(5'-Phospho-D-1'-ribulosylformimino)-5-amino-1-(5''-phospho-D-ribosyl)-4-imidazolecarboxamide (R04640, EC 5.3.1.16). Catalysed by phosphoribosyl isomerase A: priA (KUM42_18755).
5) N-(5'-Phospho-D-1'-ribulosylformimino)-5-amino-1-(5''-phospho-D-ribosyl)-4-imidazolecarboxamide => D-erythro-1-(Imidazol-4-yl)glycerol 3-phosphate. N-(5'-Phospho-D-1'-ribulosylformimino)-5-amino-1-(5''-phospho-D-ribosyl)-4-imidazolecarboxamide + L-Glutamine <=> D-erythro-1-(Imidazol-4-yl)glycerol 3-phosphate + 1-(5'-Phosphoribosyl)-5-amino-4-imidazolecarboxamide + L-Glutamate (R04558, EC 4.3.2.10). Catalysed by imidazole glycerol-phosphate synthase subunit HisF: hisF (KUM42_18765); imidazole glycerol-phosphate synthase subunit HisH: hisH (KUM42_18730).
6) D-erythro-1-(Imidazol-4-yl)glycerol 3-phosphate => 3-(Imidazol-4-yl)-2-oxopropyl phosphate. D-erythro-1-(Imidazol-4-yl)glycerol 3-phosphate <=> 3-(Imidazol-4-yl)-2-oxopropyl phosphate + H2O (R03457, EC 4.2.1.19). Catalysed by imidazoleglycerol-phosphate dehydratase: hisB (KUM42_18705).
7) 3-(Imidazol-4-yl)-2-oxopropyl phosphate => L-Histidinol phosphate. Reaction R03243.
8) L-Histidinol phosphate => L-Histidinol. L-Histidinol phosphate + H2O <=> L-Histidinol + Orthophosphate (R03013, EC 3.1.3.15). Catalysed by histidinol-phosphatase (PHP family): KUM42_11160; histidinol-phosphatase: hisN (KUM42_05920).
9) L-Histidinol => L-Histidinal. L-Histidinol + NAD+ <=> L-Histidinal + NADH + H+ (R03012, EC 1.1.1.23). Catalysed by histidinol dehydrogenase: hisD (KUM42_18695).
10) L-Histidinal => L-Histidine. L-Histidinal + H2O + NAD+ <=> L-Histidine + NADH + H+ (R01163, EC 1.1.1.23). Catalysed by histidinol dehydrogenase: hisD.

Glycolysis, core module involving three-carbon compounds (module M00002, complete in this genome):
1) Glycerone phosphate <=> D-Glyceraldehyde 3-phosphate. D-Glyceraldehyde 3-phosphate <=> Glycerone phosphate (R01015, EC 5.3.1.1). Catalysed by triosephosphate isomerase (TIM): tpiA (KUM42_02665).
2) D-Glyceraldehyde 3-phosphate <=> 3-Phospho-D-glyceroyl phosphate. D-Glyceraldehyde 3-phosphate + Orthophosphate + NAD+ <=> 3-Phospho-D-glyceroyl phosphate + NADH + H+ (R01061, EC 1.2.1.12). Catalysed by glyceraldehyde 3-phosphate dehydrogenase (phosphorylating): gap (KUM42_02675).
3) 3-Phospho-D-glyceroyl phosphate <=> 3-Phospho-D-glycerate. ATP + 3-Phospho-D-glycerate <=> ADP + 3-Phospho-D-glyceroyl phosphate (R01512, EC 2.7.2.3). Catalysed by phosphoglycerate kinase: KUM42_02670.
4) 3-Phospho-D-glycerate <=> 2-Phospho-D-glycerate. 2-Phospho-D-glycerate <=> 3-Phospho-D-glycerate (R01518, EC 5.4.2.11). Catalysed by 2,3-bisphosphoglycerate-dependent phosphoglycerate mutase: KUM42_07770; 2,3-bisphosphoglycerate-dependent phosphoglycerate mutase: KUM42_12975.
5) 2-Phospho-D-glycerate <=> Phosphoenolpyruvate. 2-Phospho-D-glycerate <=> Phosphoenolpyruvate + H2O (R00658, EC 4.2.1.11). Catalysed by enolase 1/2/3: eno (KUM42_14195).
6) Phosphoenolpyruvate => Pyruvate. ATP + Pyruvate <=> ADP + Phosphoenolpyruvate (R00200, EC 2.7.1.40). Catalysed by pyruvate kinase: pyk (KUM42_18870).

Ornithine biosynthesis, glutamate => ornithine (module M00028, complete in this genome):
1) L-Glutamate => N-Acetyl-L-glutamate. Acetyl-CoA + L-Glutamate <=> CoA + N-Acetyl-L-glutamate (R00259, EC 2.3.1.1). Catalysed by glutamate N-acetyltransferase / amino-acid N-acetyltransferase: argJ (KUM42_19970).
2) N-Acetyl-L-glutamate => N-Acetyl-L-glutamate 5-phosphate. ATP + N-Acetyl-L-glutamate <=> ADP + N-Acetyl-L-glutamate 5-phosphate (R02649, EC 2.7.2.8). Catalysed by acetylglutamate kinase: argB (KUM42_19975).
3) N-Acetyl-L-glutamate 5-phosphate => N-Acetyl-L-glutamate 5-semialdehyde. N-Acetyl-L-glutamate 5-semialdehyde + Orthophosphate + NADP+ <=> N-Acetyl-L-glutamate 5-phosphate + NADPH + H+ (R03443, EC 1.2.1.38). Catalysed by N-acetyl-gamma-glutamyl-phosphate reductase: argC (KUM42_19965).
4) N-Acetyl-L-glutamate 5-semialdehyde => N-Acetylornithine. N-Acetylornithine + 2-Oxoglutarate <=> N-Acetyl-L-glutamate 5-semialdehyde + L-Glutamate (R02283, EC 2.6.1.11). Catalysed by acetylornithine/N-succinyldiaminopimelate aminotransferase: KUM42_19980.
5) N-Acetylornithine => L-Ornithine. N-Acetylornithine + L-Glutamate <=> L-Ornithine + N-Acetyl-L-glutamate (R02282, EC 2.3.1.35). Catalysed by glutamate N-acetyltransferase / amino-acid N-acetyltransferase: argJ.

Pentose phosphate pathway, non-oxidative phase, fructose-6P => ribose-5P (module M00007, complete in this genome):
1) D-Fructose 6-phosphate + D-Glyceraldehyde 3-phosphate <=> D-Erythrose 4-phosphate + D-Xylulose 5-phosphate (R01067, EC 2.2.1.1). Catalysed by transketolase: tkt (KUM42_02625).
2) D-Erythrose 4-phosphate + D-Fructose 6-phosphate <=> Sedoheptulose 7-phosphate + D-Glyceraldehyde 3-phosphate. Sedoheptulose 7-phosphate + D-Glyceraldehyde 3-phosphate <=> D-Erythrose 4-phosphate + D-Fructose 6-phosphate (R08575, EC 2.2.1.2). Catalysed by transaldolase: tal (KUM42_02630).
3) Sedoheptulose 7-phosphate + D-Glyceraldehyde 3-phosphate <=> D-Ribose 5-phosphate + D-Xylulose 5-phosphate (R01641, EC 2.2.1.1). Catalysed by transketolase: tkt.
4) D-Xylulose 5-phosphate <=> D-Ribulose 5-phosphate. D-Ribulose 5-phosphate <=> D-Xylulose 5-phosphate (R01529, EC 5.1.3.1). Catalysed by ribulose-phosphate 3-epimerase: rpe (KUM42_19395).
5) D-Ribulose 5-phosphate <=> D-Ribose 5-phosphate. Reaction R01056.

Arginine biosynthesis, ornithine => arginine (module M00844, complete in this genome):
1) Carbamoyl phosphate + L-Ornithine => L-Citrulline. Carbamoyl phosphate + L-Ornithine <=> Orthophosphate + L-Citrulline (R01398, EC 2.1.3.3). Catalysed by ornithine carbamoyltransferase: argF (KUM42_19985).
2) L-Citrulline + L-Aspartate => N-(L-Arginino)succinate. ATP + L-Citrulline + L-Aspartate <=> AMP + Diphosphate + N-(L-Arginino)succinate (R01954, EC 6.3.4.5). Catalysed by argininosuccinate synthase: argG (KUM42_10860).
3) N-(L-Arginino)succinate => L-Arginine + Fumarate. N-(L-Arginino)succinate <=> Fumarate + L-Arginine (R01086, EC 4.3.2.1). Catalysed by argininosuccinate lyase: argH (KUM42_19995).

Cysteine biosynthesis, homocysteine + serine => cysteine (module M00338, complete in this genome):
1) L-Serine + L-Homocysteine => L-Cystathionine. L-Serine + L-Homocysteine <=> L-Cystathionine + H2O (R01290, EC 4.2.1.22). Catalysed by cystathionine beta-synthase: KUM42_05945.
2) L-Cystathionine => L-Cysteine. L-Cystathionine + H2O <=> L-Cysteine + Ammonia + 2-Oxobutanoate (R01001, EC 4.4.1.1). Catalysed by cystathionine gamma-lyase: KUM42_05220.

Proline biosynthesis, glutamate => proline (module M00015, complete in this genome):
1) L-Glutamate => L-Glutamyl 5-phosphate. ATP + L-Glutamate <=> ADP + L-Glutamyl 5-phosphate (R00239, EC 2.7.2.11). Catalysed by glutamate 5-kinase: proB (KUM42_17030).
2) L-Glutamyl 5-phosphate => L-Glutamate 5-semialdehyde. Reaction R03313.
3) L-Glutamate 5-semialdehyde => (S)-1-Pyrroline-5-carboxylate. L-Glutamate 5-semialdehyde <=> (S)-1-Pyrroline-5-carboxylate + H2O (R03314). Non-enzymatic.
4) (S)-1-Pyrroline-5-carboxylate => L-Proline. L-Proline + NADP+ <=> (S)-1-Pyrroline-5-carboxylate + NADPH + H+ (R01251, EC 1.5.1.2). Catalysed by pyrroline-5-carboxylate reductase: proC (KUM42_07720).

Shikimate pathway, phosphoenolpyruvate + erythrose-4P => chorismate (module M00022, partly present):
1) Phosphoenolpyruvate + D-Erythrose 4-phosphate => 2-Dehydro-3-deoxy-D-arabino-heptonate 7-phosphate. Phosphoenolpyruvate + D-Erythrose 4-phosphate + H2O <=> 2-Dehydro-3-deoxy-D-arabino-heptonate 7-phosphate + Orthophosphate (R01826, EC 2.5.1.54). Catalysed by 3-deoxy-7-phosphoheptulonate synthase: KUM42_01505.
2) 2-Dehydro-3-deoxy-D-arabino-heptonate 7-phosphate => 3-Dehydroquinate. 2-Dehydro-3-deoxy-D-arabino-heptonate 7-phosphate <=> 3-Dehydroquinate + Orthophosphate (R03083, EC 4.2.3.4). Catalysed by 3-dehydroquinate synthase: aroB (KUM42_19250).
3) 3-Dehydroquinate => 3-Dehydroshikimate. 3-Dehydroquinate <=> 3-Dehydroshikimate + H2O (R03084, EC 4.2.1.10). Catalysed by 3-dehydroquinate dehydratase II: aroQ (KUM42_19255).
4) 3-Dehydroshikimate => Shikimate. Reaction R02413.
5) Shikimate => Shikimate 3-phosphate. Reaction R02412.
6) Shikimate 3-phosphate => 5-O-(1-Carboxyvinyl)-3-phosphoshikimate. Phosphoenolpyruvate + Shikimate 3-phosphate <=> Orthophosphate + 5-O-(1-Carboxyvinyl)-3-phosphoshikimate (R03460, EC 2.5.1.19). Catalysed by 3-phosphoshikimate 1-carboxyvinyltransferase: aroA (KUM42_05895).
7) 5-O-(1-Carboxyvinyl)-3-phosphoshikimate => Chorismate. 5-O-(1-Carboxyvinyl)-3-phosphoshikimate <=> Chorismate + Orthophosphate (R01714, EC 4.2.3.5). Catalysed by chorismate synthase: aroC (KUM42_19240).

Threonine biosynthesis, aspartate => homoserine => threonine (module M00018, partly present):
1) L-Aspartate => 4-Phospho-L-aspartate. Reaction R00480 (KUM42_12555), as in step 1 of module M00016.
2) 4-Phospho-L-aspartate => L-Aspartate 4-semialdehyde. Reaction R02291.
3) L-Aspartate 4-semialdehyde => L-Homoserine. Reaction R01773 or R01775.
4) L-Homoserine => O-Phospho-L-homoserine. ATP + L-Homoserine <=> ADP + O-Phospho-L-homoserine (R01771, EC 2.7.1.39). Catalysed by homoserine kinase: thrB (KUM42_05725).
5) O-Phospho-L-homoserine => L-Threonine. O-Phospho-L-homoserine + H2O <=> L-Threonine + Orthophosphate (R01466, EC 4.2.3.1). Catalysed by threonine synthase: thrC (KUM42_05730), thrC (KUM42_13490).

Isoleucine biosynthesis, pyruvate => 2-oxobutanoate (module M00535, partly present):
1) Pyruvate => (R)-2-Methylmalate. Reaction R07399.
2) (R)-2-Methylmalate => 2-Methylmaleate. (R)-2-Methylmalate <=> 2-Methylmaleate + H2O (R03896, EC 4.2.1.35). Catalysed by 3-isopropylmalate/(R)-2-methylmalate dehydratase large subunit: leuC (KUM42_05265); 3-isopropylmalate/(R)-2-methylmalate dehydratase small subunit: leuD (KUM42_05260).
3) 2-Methylmaleate => D-erythro-3-Methylmalate. 2-Methylmaleate + H2O <=> D-erythro-3-Methylmalate (R03898, EC 4.2.1.35). Catalysed by 3-isopropylmalate/(R)-2-methylmalate dehydratase large subunit: leuC; 3-isopropylmalate/(R)-2-methylmalate dehydratase small subunit: leuD.
4) D-erythro-3-Methylmalate => 2-Oxobutanoate. 2-Oxobutanoate + CO2 + NADH + H+ <=> D-erythro-3-Methylmalate + NAD+ (R00994, EC 1.1.1.85). Catalysed by 3-isopropylmalate dehydrogenase: KUM42_05325.

Serine biosynthesis, glycerate-3P => serine (module M00020, partly present):
1) 3-Phospho-D-glycerate <=> 3-Phosphonooxypyruvate. Reaction R01513.
2) 3-Phosphonooxypyruvate <=> O-Phospho-L-serine. O-Phospho-L-serine + 2-Oxoglutarate <=> 3-Phosphonooxypyruvate + L-Glutamate (R04173, EC 2.6.1.52). Catalysed by phosphoserine aminotransferase: serC (KUM42_13720).
3) O-Phospho-L-serine => L-Serine. O-Phospho-L-serine + H2O <=> L-Serine + Orthophosphate (R00582, EC 3.1.3.3). Catalysed by phosphoserine phosphatase: serB (KUM42_16275).

Phenylalanine biosynthesis, chorismate => phenylpyruvate => phenylalanine (module M00024, partly present):
1) Chorismate <=> Prephenate (R01715, EC 5.4.99.5). Catalysed by chorismate mutase: aroH (KUM42_00220).
2) Prephenate => Phenylpyruvate. Prephenate <=> Phenylpyruvate + H2O + CO2 (R01373, EC 4.2.1.51). Catalysed by prephenate dehydratase: pheA (KUM42_11675).
3) Phenylpyruvate => L-Phenylalanine. Reaction R00694.

Formaldehyde assimilation, ribulose monophosphate pathway (module M00345, partly present):
1) D-Ribulose 5-phosphate + Formaldehyde <=> D-arabino-Hex-3-ulose 6-phosphate. Reaction R05338.
2) D-arabino-Hex-3-ulose 6-phosphate <=> D-Fructose 6-phosphate. Reaction R05339.
3) D-Fructose 6-phosphate <=> D-Fructose 1,6-bisphosphate. ATP + D-Fructose 6-phosphate <=> ADP + D-Fructose 1,6-bisphosphate (R00756, EC 2.7.1.11). Catalysed by ATP-dependent phosphofructokinase / diphosphate-dependent phosphofructokinase: KUM42_10615.
4) D-Fructose 1,6-bisphosphate <=> D-Glyceraldehyde 3-phosphate. D-Fructose 1,6-bisphosphate <=> Glycerone phosphate + D-Glyceraldehyde 3-phosphate (R01068, EC 4.1.2.13). Catalysed by fructose-bisphosphate aldolase, class II: fbaA (KUM42_08565).

Further reactions:
  O-Succinyl-L-homoserine => L-Cystathionine. O-Succinyl-L-homoserine + L-Cysteine <=> L-Cystathionine + Succinate (R03260, EC 2.5.1.48). Catalysed by cystathionine gamma-synthase: KUM42_05950.
  L-Homocysteine => L-Methionine. 5-Methyltetrahydrofolate + L-Homocysteine <=> Tetrahydrofolate + L-Methionine (R00946, EC 2.1.1.13). Catalysed by 5-methyltetrahydrofolate--homocysteine methyltransferase: metH (KUM42_00755).
  L-Threonine => 2-Oxobutanoate. L-Threonine <=> 2-Oxobutanoate + Ammonia (R00996, EC 4.3.1.19). Catalysed by threonine dehydratase: ilvA (KUM42_14260).
  L-Methionine => S-Adenosyl-L-methionine. Orthophosphate + Diphosphate + S-Adenosyl-L-methionine <=> ATP + L-Methionine + H2O (R00177, EC 2.5.1.6). Catalysed by S-adenosylmethionine synthetase: metK (KUM42_19340).
  Chorismate => Anthranilate. Chorismate + Ammonia <=> Anthranilate + Pyruvate + H2O (R00985, EC 4.1.3.27). Catalysed by anthranilate synthase component I: KUM42_18830.
  Chorismate => Anthranilate. Chorismate + L-Glutamine <=> Anthranilate + Pyruvate + L-Glutamate (R00986, EC 4.1.3.27). Catalysed by anthranilate synthase component I: KUM42_18830.
  N-(5-Phospho-D-ribosyl)anthranilate <=> 1-(2-Carboxyphenylamino)-1-deoxy-D-ribulose 5-phosphate (R03509, EC 5.3.1.24). Catalysed by phosphoribosyl isomerase A: priA.
  1-(2-Carboxyphenylamino)-1-deoxy-D-ribulose 5-phosphate => Indoleglycerol phosphate. 1-(2-Carboxyphenylamino)-1-deoxy-D-ribulose 5-phosphate <=> Indoleglycerol phosphate + CO2 + H2O (R03508, EC 4.1.1.48). Catalysed by indole-3-glycerol phosphate synthase: trpC (KUM42_18840).
  Indoleglycerol phosphate => L-Tryptophan. L-Serine + Indoleglycerol phosphate <=> L-Tryptophan + D-Glyceraldehyde 3-phosphate + H2O (R02722, EC 4.2.1.20). Catalysed by tryptophan synthase alpha chain: trpA (KUM42_18850).
  Isocitrate => 2-Oxoglutarate. Isocitrate + NADP+ <=> 2-Oxoglutarate + CO2 + NADPH + H+ (R00267, EC 1.1.1.42). Catalysed by isocitrate dehydrogenase: KUM42_06860.
  L-Arogenate => L-Phenylalanine. L-Arogenate <=> L-Phenylalanine + H2O + CO2 (R00691, EC 4.2.1.51). Catalysed by prephenate dehydratase: pheA.
  O-Acetyl-L-serine + Hydrogen sulfide => L-Cysteine. O-Acetyl-L-serine + Hydrogen sulfide <=> L-Cysteine + Acetate (R00897, EC 2.5.1.47). Catalysed by cysteine synthase: KUM42_05480.
  D-Ribose 5-phosphate => 5-Phospho-alpha-D-ribose 1-diphosphate. ATP + D-Ribose 5-phosphate <=> AMP + 5-Phospho-alpha-D-ribose 1-diphosphate (R01049, EC 2.7.6.1). Catalysed by ribose-phosphate pyrophosphokinase: KUM42_18535.
  3-Methyl-2-oxobutanoic acid => alpha-Isopropylmalate. alpha-Isopropylmalate + CoA <=> Acetyl-CoA + 3-Methyl-2-oxobutanoic acid + H2O (R01213, EC 2.3.3.13). Catalysed by 2-isopropylmalate synthase: cimA (KUM42_05320), leuA (KUM42_12540).
  alpha-Isopropylmalate => (2R,3S)-3-Isopropylmalate. (2R,3S)-3-Isopropylmalate <=> alpha-Isopropylmalate (R10170, EC 4.2.1.33). Catalysed by 3-isopropylmalate/(R)-2-methylmalate dehydratase large subunit: leuC; 3-isopropylmalate/(R)-2-methylmalate dehydratase small subunit: leuD.
  (2R,3S)-3-Isopropylmalate => 4-Methyl-2-oxopentanoate. (2R,3S)-3-Isopropylmalate + NAD+ <=> 4-Methyl-2-oxopentanoate + CO2 + NADH + H+ (R10052, EC 1.1.1.85). Catalysed by 3-isopropylmalate dehydrogenase: KUM42_05325.
  L-Glutamate => L-Glutamine. ATP + L-Glutamate + Ammonia <=> ADP + Orthophosphate + L-Glutamine (R00253, EC 6.3.1.2). Catalysed by glutamine synthetase: glnA (KUM42_18045).
  L-Glutamine => L-Glutamate. 2 L-Glutamate + NADP+ <=> L-Glutamine + 2-Oxoglutarate + NADPH + H+ (R00114, EC 1.4.1.13). Catalysed by glutamate synthase (NADPH) large chain: gltB (KUM42_18860); glutamate synthase (NADPH) small chain: KUM42_18865.
  L-Serine => Pyruvate. L-Serine <=> Pyruvate + Ammonia (R00220, EC 4.3.1.19). Catalysed by threonine dehydratase: ilvA.
  (S)-1-Pyrroline-5-carboxylate => L-Proline. L-Proline + NAD+ <=> (S)-1-Pyrroline-5-carboxylate + NADH + H+ (R01248, EC 1.5.1.2). Catalysed by pyrroline-5-carboxylate reductase: proC.
  O-Phospho-L-serine => L-Cysteine. O-Phospho-L-serine + Hydrogen sulfide <=> L-Cysteine + Orthophosphate (R07274, EC 2.5.1.47). Catalysed by cysteine synthase: KUM42_05480.
  L-Histidinol => L-Histidine. L-Histidinol + 2 NAD+ + H2O <=> L-Histidine + 2 NADH + 2 H+ (R01158, EC 1.1.1.23). Catalysed by histidinol dehydrogenase: hisD.

Modules complete in this genome:
  Valine/isoleucine biosynthesis, pyruvate => valine / 2-oxobutanoate => isoleucine (M00019)
  Histidine biosynthesis, PRPP => histidine (M00026)
  Ornithine biosynthesis, glutamate => ornithine (M00028)
  Cysteine biosynthesis, homocysteine + serine => cysteine (M00338)
  Citrate cycle, first carbon oxidation, oxaloacetate => 2-oxoglutarate (M00010)
  Glycolysis, core module involving three-carbon compounds (M00002)
  PRPP biosynthesis, ribose-5P => PRPP (M00005)
  Pentose phosphate pathway, non-oxidative phase, fructose-6P => ribose-5P (M00007)
  Proline biosynthesis, glutamate => proline (M00015)
  Lysine biosynthesis, succinyl-DAP pathway, aspartate => lysine (M00016)
  Isoleucine biosynthesis, threonine => 2-oxobutanoate => isoleucine (M00570)
  Leucine biosynthesis, 2-oxoisovalerate => 2-oxoisocaproate (M00432)
  Arginine biosynthesis, ornithine => arginine (M00844)
